EMBL GEMs Leptotrichia wadei DSM 19758: Glutamate metabolism
Organism: Leptotrichia wadei DSM 19758
3 reactions and 4 genes.
The model file names no subsystems; reactions are grouped by the subsystem or pathway that their identifiers have in BiGG, VMH, KEGG or MetaCyc, so a group may be only a fragment of its pathway.

1. Glutamine synthetase, EC 6.3.1.2
   ATP + L-Glutamate + Ammonium → ADP + L-Glutamine + H+ + Phosphate  (cytosol)
   Genes: FVE73_RS03140 [WP_018499796_1]

2. Glutamate synthase (NADPH), EC 1.4.1.13
   2-Oxoglutarate + L-Glutamine + H+ + NADPH → 2 L-Glutamate + NADP+  (cytosol)
   Genes: gltD [WP_018499794_1] and gltB [WP_018499795_1]

3. Glutamate dehydrogenase  NAD, EC 1.4.1.4
   L-Glutamate + H2O + NAD+ → 2-Oxoglutarate + H+ + NADH + Ammonium  (cytosol)
   Genes: FVE73_RS01490 [WP_018499336_1]